One subsystem of AGORA2 Staphylococcus aureus subsp aureus 11819 97, a genome-scale metabolic model of Staphylococcus aureus subsp aureus 11819 97, version 2.01: 196 reactions and 154 genes (part 2 of 2).

93. Glycyl-L-tyrosine transport via ABC system
   ATP [cytosol] + Glycyl-L-tyrosine [extracellular space] + H2O [cytosol] -> ADP [cytosol] + Glycyl-L-tyrosine [cytosol] + H+ [cytosol] + phosphate [cytosol]
   Genes: (MS7_RS05060 or MS7_RS05080) or (MS7_RS05050 or MS7_RS05090) or (MS7_RS05055 or MS7_RS05075) or MS7_RS13325 or (MS7_RS05070 or MS7_RS01260)

94. Glycine Reversible Transport via Proton Symport
   Glycine [extracellular space] + H+ [extracellular space] <-> Glycine [cytosol] + H+ [cytosol]
   Genes: 1123523.3.1683_7.peg or 1123523.3.2380_7.peg

95. H2O Transport via Diffusion
   H2O [extracellular space] <-> H2O [cytosol]

96. h2s transport (diffusion)
   Hydrogen sulfide [extracellular space] <-> Hydrogen sulfide [cytosol]

97. Heme transport via ABC system, EC 3.6.3.41
   ATP [cytosol] + H2O [cytosol] + Protoheme [extracellular space] -> ADP [cytosol] + H+ [cytosol] + Protoheme [cytosol] + phosphate [cytosol]
   Genes: MS7_RS11780 and (MS7_RS00640 or MS7_RS11790 or MS7_RS05315) and MS7_RS11785

98. Mercury (Hg+2) ABC transporter
   ATP [cytosol] + H2O [cytosol] + Hg2+ [cytosol] -> ADP [cytosol] + H+ [cytosol] + Hg2+ [extracellular space] + phosphate [cytosol]
   Genes: MS7_RS13785

99. Transport of L-Histidine by Y+ Transporter
   L-histidine [cytosol] <-> L-histidine [extracellular space]
   Genes: 1123523.3.2263_16.peg

100. Hydroxymethylpyrimidine transport via ABC
   4-Amino-5-hydroxymethyl-2-methylpyrimidine [extracellular space] + ATP [cytosol] + H2O [cytosol] -> 4-Amino-5-hydroxymethyl-2-methylpyrimidine [cytosol] + ADP [cytosol] + H+ [cytosol] + phosphate [cytosol]
   Genes: 1123523.3.1011_28.peg or 1123523.3.1012_29.peg or 1123523.3.1013_26.peg

101. L-isoleucine reversible transport via proton symport
   H+ [extracellular space] + L-isoleucine [extracellular space] <-> H+ [cytosol] + L-isoleucine [cytosol]
   Genes: MS7_RS01020 or MS7_RS01630 or MS7_RS07285

102. Transport of L-Isoleucine  via Sodium Symport
   L-isoleucine [extracellular space] + Sodium [extracellular space] -> L-isoleucine [cytosol] + Sodium [cytosol]
   Genes: 1123523.3.1342_27.peg or 1123523.3.177_27.peg or 1123523.3.292_27.peg

103. Inosine Transport in via Proton Symport, Reversible
   H+ [extracellular space] + Inosine [extracellular space] <-> H+ [cytosol] + Inosine [cytosol]
   Genes: MS7_RS02780

104. Lactose transport via PEP:Pyr PTS, EC 2.8.3.1
   Lactose [extracellular space] + Phosphoenolpyruvate [cytosol] -> Lactose 6-phosphate [cytosol] + Pyruvate [cytosol]
   Genes: MS7_RS11860 or MS7_RS11865 or MS7_RS11860

105. L-leucine reversible transport via proton symport
   H+ [extracellular space] + L-leucine [extracellular space] <-> H+ [cytosol] + L-leucine [cytosol]
   Genes: MS7_RS07285 or MS7_RS01020 or MS7_RS01630

106. Transport of L-Leucine via Sodium Symport
   L-leucine [extracellular space] + Sodium [extracellular space] -> L-leucine [cytosol] + Sodium [cytosol]
   Genes: 1123523.3.1342_27.peg or 1123523.3.177_27.peg or 1123523.3.292_27.peg

107. L-lysine transport out via proton antiport (cytoplasm to extracellular)
   H+ [extracellular space] + L-lysine [cytosol] -> H+ [cytosol] + L-lysine [extracellular space]
   Genes: MS7_RS00360 or MS7_RS04580

108. L-Lactate Reversible Transport via Proton Symport
   H+ [extracellular space] + L-lactate [extracellular space] <-> H+ [cytosol] + L-lactate [cytosol]
   Genes: MS7_RS12770 or MS7_RS00615

109. na1[c]/malate symporter
   L-malate [extracellular space] + Sodium [extracellular space] <-> L-malate [cytosol] + Sodium [cytosol]
   Genes: MS7_RS14525

110. L-malate reversible transport via proton symport
   H+ [extracellular space] + L-malate [extracellular space] <-> H+ [cytosol] + L-malate [cytosol]
   Genes: MS7_RS14525

111. maltohexaose transport via ABC system
   ATP [cytosol] + H2O [cytosol] + Maltohexaose [extracellular space] -> ADP [cytosol] + H+ [cytosol] + Maltohexaose [cytosol] + phosphate [cytosol]
   Genes: MS7_RS01140 or MS7_RS01145 or MS7_RS01130 or MS7_RS01135

112. Maltotriose transport via ABC system, EC 3.6.3
   ATP [cytosol] + H2O [cytosol] + maltotriose [extracellular space] -> ADP [cytosol] + H+ [cytosol] + maltotriose [cytosol] + phosphate [cytosol]
   Genes: MS7_RS01140 and MS7_RS01135 and MS7_RS01130 and MS7_RS01145

113. maltose transport via ABC system, EC 3.6.3.19
   ATP [cytosol] + H2O [cytosol] + Maltose [extracellular space] -> ADP [cytosol] + H+ [cytosol] + Maltose [cytosol] + phosphate [cytosol]
   Genes: MS7_RS01130 or MS7_RS01130 or (MS7_RS01140 and MS7_RS01135 and MS7_RS01145)

114. maltose transport via PEP:Pyr PTS
   Maltose [extracellular space] + Phosphoenolpyruvate [cytosol] -> Maltose 6-phosphate [cytosol] + Pyruvate [cytosol]
   Genes: MS7_RS01295 and unknown gene and MS7_RS01295 and MS7_RS05555

115. Mannose-6-phosphate transport via phosphate antiport
   D-Mannose 6-phosphate [extracellular space] + 2 phosphate [cytosol] -> D-Mannose 6-phosphate [cytosol] + 2 phosphate [extracellular space]
   Genes: MS7_RS01170

116. mannose transport via ABC transporter
   ATP [cytosol] + H2O [cytosol] + D-Mannose [extracellular space] -> ADP [cytosol] + H+ [cytosol] + D-Mannose [cytosol] + phosphate [cytosol]

117. D-mannose transport via PEP:Pyr PTS
   D-Mannose [extracellular space] + Phosphoenolpyruvate [cytosol] -> D-Mannose 6-phosphate [cytosol] + Pyruvate [cytosol]
   Genes: MS7_RS14255 and MS7_RS14255 and unknown gene and MS7_RS05555 and MS7_RS14255

118. L-methionyl-L-alanine transport via ABC system
   ATP [cytosol] + H2O [cytosol] + L-methionyl-L-alanine [extracellular space] -> ADP [cytosol] + H+ [cytosol] + L-methionyl-L-alanine [cytosol] + phosphate [cytosol]
   Genes: (MS7_RS05080 or MS7_RS05060) or (MS7_RS05090 or MS7_RS05050) or (MS7_RS05055 or MS7_RS05075) or MS7_RS13325 or (MS7_RS01260 or MS7_RS05070)

119. D-methionine transport via ABC system
   ATP [cytosol] + H2O [cytosol] + D-Methionine [extracellular space] -> ADP [cytosol] + H+ [cytosol] + D-Methionine [cytosol] + phosphate [cytosol]
   Genes: (MS7_RS02380 or MS7_RS04650) and unknown gene and (MS7_RS04645 or MS7_RS02375)

120. L-methionine S-oxide transport via ABC system
   ATP [cytosol] + H2O [cytosol] + L-Methionine Sulfoxide [extracellular space] -> ADP [cytosol] + H+ [cytosol] + L-Methionine Sulfoxide [cytosol] + phosphate [cytosol]
   Genes: (MS7_RS02375 or MS7_RS04645) and unknown gene and (MS7_RS02380 or MS7_RS04650)

121. L-methionine R-oxide transport via ABC system
   ATP [cytosol] + H2O [cytosol] + L-methionine-R-sulfoxide [extracellular space] -> ADP [cytosol] + H+ [cytosol] + L-methionine-R-sulfoxide [cytosol] + phosphate [cytosol]
   Genes: (MS7_RS02380 or MS7_RS04650) and unknown gene and (MS7_RS04645 or MS7_RS02375)

122. L-methionine transport via ABC system
   ATP [cytosol] + H2O [cytosol] + L-methionine [extracellular space] -> ADP [cytosol] + H+ [cytosol] + L-methionine [cytosol] + phosphate [cytosol]
   Genes: 1123523.3.2616_28.peg or 1123523.3.2617_27.peg or 1123523.3.2618_26.peg or 1123523.3.430_23.peg or 1123523.3.432_25.peg or 1123523.3.843_23.peg or 1123523.3.845_25.peg or 1123523.3.968_23.peg

123. L-methionine reversible transport via proton symport
   H+ [extracellular space] + L-methionine [extracellular space] <-> H+ [cytosol] + L-methionine [cytosol]
   Genes: 1123523.3.2273.peg

124. Menaquinone Secretion/ Uptake (Menaquinone 8)
   Menaquinone 8 [cytosol] <-> Menaquinone 8 [extracellular space]

125. mannitol transport via PEP:Pyr PTS
   D-Mannitol [extracellular space] + Phosphoenolpyruvate [cytosol] -> D-Mannitol 1-phosphate [cytosol] + Pyruvate [cytosol]
   Genes: MS7_RS11640 and MS7_RS11650 and MS7_RS05555 and unknown gene and MS7_RS11640

126. manganese transport via ABC system, EC 3.6.3.35
   ATP [cytosol] + H2O [cytosol] + Mn2+ [extracellular space] -> ADP [cytosol] + H+ [cytosol] + Mn2+ [cytosol] + phosphate [cytosol]
   Genes: unknown gene and MS7_RS03675 and MS7_RS03665 and MS7_RS03670

127. manganese transport in via proton symport
   H+ [extracellular space] + Mn2+ [extracellular space] -> H+ [cytosol] + Mn2+ [cytosol]
   Genes: MS7_RS05665

128. Menaquinone 7 secretion
   Menaquinone 7 [cytosol] -> Menaquinone 7 [extracellular space]

129. Nicotinic acid transport by proton symport reversible
   H+ [cytosol] + Nicotinate [cytosol] <-> H+ [extracellular space] + Nicotinate [extracellular space]

130. sodium transport out via proton antiport
   H+ [extracellular space] + Sodium [cytosol] -> H+ [cytosol] + Sodium [extracellular space]
   Genes: (MS7_RS05160 or MS7_RS13160 or MS7_RS03660) or (MS7_RS12430 and (MS7_RS05160 or MS7_RS13160 or MS7_RS03660))

131. Nicotinamide transport by proton symport reversible
   H+ [cytosol] + Nicotinamide [cytosol] <-> H+ [extracellular space] + Nicotinamide [extracellular space]

132. Neoprontosil transport via proton symport
   H+ [extracellular space] + Neoprontosil [extracellular space] <-> H+ [cytosol] + Neoprontosil [cytosol]

133. Transport of Ammonium ion, EC 3.2.1.18
   Ammonium [extracellular space] <-> Ammonium [cytosol]

134. nickel transport via ABC system, EC 3.6.3.24
   ATP [cytosol] + H2O [cytosol] + nickel [extracellular space] -> ADP [cytosol] + H+ [cytosol] + nickel [cytosol] + phosphate [cytosol]
   Genes: MS7_RS14540

135. nitrate transport in via proton symport
   H+ [extracellular space] + Nitrate [extracellular space] -> H+ [cytosol] + Nitrate [cytosol]
   Genes: MS7_RS12880

136. nitrate transport in via nitrite antiport
   Nitrite [cytosol] + Nitrate [extracellular space] -> Nitrite [extracellular space] + Nitrate [cytosol]
   Genes: 1123523.3.2334_9.peg

137. O2 transport in via diffusion
   O2 [extracellular space] -> O2 [cytosol]

138. Olsalazine transport via proton symport
   H+ [extracellular space] + Olsalazine [extracellular space] <-> H+ [cytosol] + Olsalazine [cytosol]

139. Lead (Pb+2) ABC transporter
   ATP [cytosol] + H2O [cytosol] + Lead [cytosol] -> ADP [cytosol] + H+ [cytosol] + Lead [extracellular space] + phosphate [cytosol]
   Genes: MS7_RS13785

140. pimelate transport via diffusion, reversible
   Pimelate [extracellular space] <-> Pimelate [cytosol]

141. phosphate transport via ABC system, EC 3.6.3.27
   ATP [cytosol] + H2O [cytosol] + phosphate [extracellular space] -> ADP [cytosol] + H+ [cytosol] + 2 phosphate [cytosol]
   Genes: MS7_RS07185 and MS7_RS07180 and MS7_RS07170 and MS7_RS07175

142. PIt6b irreversible
   H+ [extracellular space] + phosphate [extracellular space] -> H+ [cytosol] + phosphate [cytosol]
   Genes: MS7_RS03835

143. PIt7ir
   3 Sodium [extracellular space] + phosphate [extracellular space] -> 3 Sodium [cytosol] + phosphate [cytosol]
   Genes: MS7_RS00600

144. Pantothenate sodium symporter
   Sodium [extracellular space] + (R)-Pantothenate [extracellular space] -> Sodium [cytosol] + (R)-Pantothenate [cytosol]
   Genes: 1123523.3.1878_1.peg

145. Diphosphate export via proton symport
   H+ [cytosol] + Diphosphate [cytosol] -> H+ [extracellular space] + Diphosphate [extracellular space]
   Genes: MS7_RS03835

146. Prontosil transport via proton symport
   H+ [extracellular space] + Prontosil [extracellular space] <-> H+ [cytosol] + Prontosil [cytosol]

147. Transport of Proline via Pat4
   L-proline [extracellular space] <-> L-proline [cytosol]
   Genes: MS7_RS03045

148. L proline transport in via proton symport
   H+ [extracellular space] + L-proline [extracellular space] -> H+ [cytosol] + L-proline [cytosol]
   Genes: MS7_RS03045

149. Na+/Proline-L Symporter
   Sodium [extracellular space] + L-proline [extracellular space] -> Sodium [cytosol] + L-proline [cytosol]
   Genes: MS7_RS10380

150. Putrescine-ABC transport, EC 3.6.3.31
   ATP [cytosol] + H2O [cytosol] + Putrescine [extracellular space] -> ADP [cytosol] + H+ [cytosol] + phosphate [cytosol] + Putrescine [cytosol]
   Genes: MS7_RS05635 and MS7_RS05640 and unknown gene and MS7_RS05650 and MS7_RS05645 and unknown genes

151. riboflavin transport in via proton symport reversible
   H+ [extracellular space] + Riboflavin [extracellular space] <-> H+ [cytosol] + Riboflavin [cytosol]
   Genes: MS7_RS07705

152. Riboflavin Transport (ATP Dependent)
   ATP [cytosol] + H2O [cytosol] + Riboflavin [extracellular space] -> ADP [cytosol] + H+ [cytosol] + phosphate [cytosol] + Riboflavin [cytosol]
   Genes: 1123523.3.1417.peg

153. salicin transport via PEP:Pyr PTS
   Phosphoenolpyruvate [cytosol] + Salicin [extracellular space] -> Pyruvate [cytosol] + Salicin 6-phosphate [cytosol]
   Genes: unknown genes and MS7_RS05555 and unknown genes

154. Sulfanilamide transport via proton symport
   H+ [extracellular space] + Sulfanilamide [extracellular space] <-> H+ [cytosol] + Sulfanilamide [cytosol]

155. D sorbitol transport via PEPPyr PTS
   Phosphoenolpyruvate [cytosol] + D-glucitol [extracellular space] -> Pyruvate [cytosol] + D-Sorbitol 6-phosphate [cytosol]
   Genes: MS7_RS05555 and unknown genes

156. L-serine reversible transport via proton symport
   H+ [extracellular space] + L-serine [extracellular space] <-> H+ [cytosol] + L-serine [cytosol]
   Genes: MS7_RS13155 or MS7_RS09090

157. Siroheme transport via ABC system
   ATP [cytosol] + H2O [cytosol] + Siroheme [extracellular space] -> ADP [cytosol] + H+ [cytosol] + phosphate [cytosol] + Siroheme [cytosol]

158. sulfate transport in via proton symport
   H+ [extracellular space] + sulfate [extracellular space] <-> H+ [cytosol] + sulfate [cytosol]

159. spermidine transport via ABC system, EC 3.6.3.31
   ATP [cytosol] + H2O [cytosol] + Spermidine [extracellular space] -> ADP [cytosol] + H+ [cytosol] + phosphate [cytosol] + Spermidine [cytosol]
   Genes: MS7_RS05645 and unknown genes and MS7_RS05635 and unknown gene and MS7_RS05640 and MS7_RS05650

160. Sulfasalazine transport via proton symport
   H+ [extracellular space] + Sulfasalazine [extracellular space] <-> H+ [cytosol] + Sulfasalazine [cytosol]

161. succinate transport via proton symport
   H+ [extracellular space] + Succinate [extracellular space] <-> H+ [cytosol] + Succinate [cytosol]

162. sucrose transport via PEP:Pyr PTS, EC 2.7.1.69
   Phosphoenolpyruvate [cytosol] + Sucrose [extracellular space] -> Pyruvate [cytosol] + Sucrose 6-phosphate [cytosol]
   Genes: MS7_RS12835 and unknown gene and MS7_RS05555 and MS7_RS12835

163. Sulfapyridine transport via proton symport
   H+ [extracellular space] + Sulfapyridine [extracellular space] <-> H+ [cytosol] + Sulfapyridine [cytosol]

164. 1 2 4-Triaminobenzene transport via proton symport
   H+ [extracellular space] + 1,2,4-Triaminobenzene [extracellular space] <-> H+ [cytosol] + 1,2,4-Triaminobenzene [cytosol]

165. Thymidine Transport in via Proton Symport Reversible
   H+ [extracellular space] + Thymidine [extracellular space] <-> H+ [cytosol] + Thymidine [cytosol]
   Genes: MS7_RS02780

166. Thymidine Transport in via Sodium Symport
   Sodium [extracellular space] + Thymidine [extracellular space] -> Sodium [cytosol] + Thymidine [cytosol]
   Genes: MS7_RS01675

167. thiamine transport via ABC system
   ATP [cytosol] + H2O [cytosol] + Thiamin [extracellular space] -> ADP [cytosol] + H+ [cytosol] + phosphate [cytosol] + Thiamin [cytosol]

168. Thiamine Transport in via Proton Antiport
   H+ [cytosol] + Thiamin [extracellular space] <-> H+ [extracellular space] + Thiamin [cytosol]

169. Trimethylamine N-oxide transport via proton symport, reversible
   H+ [extracellular space] + Trimethylamine N-oxide [extracellular space] <-> H+ [cytosol] + Trimethylamine N-oxide [cytosol]

170. Trimethylamine transport via proton symport, reversible
   H+ [extracellular space] + trimethylamine [extracellular space] <-> H+ [cytosol] + trimethylamine [cytosol]

171. trehalose transport via PEP:Pyr PTS, EC 2.7.1.69
   Phosphoenolpyruvate [cytosol] + Trehalose [extracellular space] -> Pyruvate [cytosol] + alpha,alpha-Trehalose 6-phosphate [cytosol]
   Genes: unknown gene and MS7_RS05555 and MS7_RS02435 and MS7_RS02435

172. uracil transport in via proton symport
   H+ [extracellular space] + uracil [extracellular space] -> H+ [cytosol] + uracil [cytosol]
   Genes: MS7_RS06180

173. Urea Transport via Facilitate Diffusion
   Urea [extracellular space] <-> Urea [cytosol]
   Genes: MS7_RS12355

174. Uridine Transport in via Proton Symport Reversible
   H+ [extracellular space] + Uridine [extracellular space] <-> H+ [cytosol] + Uridine [cytosol]
   Genes: MS7_RS02780

175. Uridine Transport in via Sodium Symport
   Sodium [extracellular space] + Uridine [extracellular space] -> Sodium [cytosol] + Uridine [cytosol]
   Genes: MS7_RS01675

176. L-valine reversible transport via proton symport
   H+ [extracellular space] + L-valine [extracellular space] <-> H+ [cytosol] + L-valine [cytosol]
   Genes: MS7_RS07285 or MS7_RS01630 or MS7_RS01020

177. L-Valine Transport in via Sodium Symport
   Sodium [extracellular space] + L-valine [extracellular space] -> Sodium [cytosol] + L-valine [cytosol]
   Genes: 1123523.3.1342_27.peg or 1123523.3.177_27.peg or 1123523.3.292_27.peg

178. xanthine transport in via proton symport
   H+ [extracellular space] + Xanthine [extracellular space] -> H+ [cytosol] + Xanthine [cytosol]
   Genes: 1123523.3.373.peg

179. zinc transport via ABC system, EC 3.6.3.5
   ATP [cytosol] + H2O [cytosol] + Zinc [extracellular space] -> ADP [cytosol] + H+ [cytosol] + phosphate [cytosol] + Zinc [cytosol]
   Genes: unknown gene and MS7_RS08395 and MS7_RS08400

180. Major Facilitator (Mfs) Tcdb:2.A.18.6.3
   L-glutamate [extracellular space] + Sodium [extracellular space] -> L-glutamate [cytosol] + Sodium [cytosol]
   Genes: MS7_RS12655

181. Free Diffusion
   formaldehyde [extracellular space] <-> formaldehyde [cytosol]

182. Major Facilitator(MFS) TCDB:2.A.1.14.6
   Chloride [extracellular space] <-> Chloride [cytosol]

183. Adenosylcobalamin transport via ABC system
   Adenosylcobalamin [extracellular space] + ATP [cytosol] + H2O [cytosol] -> Adenosylcobalamin [cytosol] + ADP [cytosol] + H+ [cytosol] + phosphate [cytosol]
   Genes: 1123523.3.641_55.peg

184. Release of B12 by SIMPle Diffusion
   Adenosylcobalamin [cytosol] -> Adenosylcobalamin [extracellular space]

185. Cob(1)alamin transport via ABC system, EC 3.6.3.33
   ATP [cytosol] + Cob(I)alamin [extracellular space] + H2O [cytosol] -> ADP [cytosol] + Cob(I)alamin [cytosol] + H+ [cytosol] + phosphate [cytosol]

186. Cobalamin secretion
   Cob(I)alamin [cytosol] -> Cob(I)alamin [extracellular space]

187. Copper transport via ABC system, EC 3.6.3.4
   ATP [cytosol] + Cu2+ [extracellular space] + H2O [cytosol] -> ADP [cytosol] + Cu2+ [cytosol] + H+ [cytosol] + phosphate [cytosol]
   Genes: MS7_RS13785

188. Copper export via ATPase, EC 3.6.3, 3.6.3.4
   ATP [cytosol] + Cu2+ [cytosol] + H2O [cytosol] -> ADP [cytosol] + Cu2+ [extracellular space] + H+ [cytosol] + phosphate [cytosol]
   Genes: MS7_RS13785

189. H+/K+ Gastric/Non-Gastric P-ATPase And ABC ATPase, EC 3.6.3.10, 3.6.3.12
   ATP [cytosol] + H2O [cytosol] + potassium [extracellular space] -> ADP [cytosol] + H+ [extracellular space] + potassium [cytosol] + phosphate [cytosol]
   Genes: MS7_RS11230 or MS7_RS11235 or MS7_RS11225

190. potassium transport via uniport reversible (facilitated diffusion)
   potassium [extracellular space] <-> potassium [cytosol]

191. potassium proton antiporter irreversible
   H+ [extracellular space] + potassium [cytosol] -> H+ [cytosol] + potassium [extracellular space]
   Genes: MS7_RS05575

192. ammonium transport out via K+ antiport
   potassium [cytosol] + Ammonium [extracellular space] -> potassium [extracellular space] + Ammonium [cytosol]
   Genes: MS7_RS11025

193. magnesium transport via ABC system, EC 3.6.3.2
   ATP [cytosol] + H2O [cytosol] + magnesium [extracellular space] -> ADP [cytosol] + H+ [cytosol] + magnesium [cytosol] + phosphate [cytosol]

194. magnesium transport in/out via permease (no H+)
   magnesium [cytosol] <-> magnesium [extracellular space]
   Genes: MS7_RS12830 or MS7_RS12665

195. D-ribose transport out via ABC system
   ATP [cytosol] + H2O [cytosol] + D-ribose [cytosol] -> ADP [cytosol] + H+ [cytosol] + phosphate [cytosol] + D-ribose [extracellular space]
   Genes: unknown genes and MS7_RS01445

196. D-ribose transport via ABC system, EC 3.6.3.17
   ATP [cytosol] + H2O [cytosol] + D-ribose [extracellular space] -> ADP [cytosol] + H+ [cytosol] + phosphate [cytosol] + D-ribose [cytosol]
   Genes: unknown genes and MS7_RS01445 and unknown gene) or MS7_RS01450

Subsystem: Transport, extracellular